# O-Antigen nucleotide sugar biosynthesis - Pseudomonas sp. Y39-6
KEGG pathway psyq00541
Organism: Pseudomonas sp. Y39-6 (Prokaryotes > Bacteria > other Gammaproteobacteria > Pseudomonas)
Genes are placed on KEGG's reference pathway by orthology. The organism may not use every step.
Class: Metabolism > Glycan biosynthesis and metabolism

CMP-KDO biosynthesis, ribulose-5P => CMP-KDO (module M00063, complete in this genome)
1) D-Ribulose 5-phosphate <=> D-Arabinose 5-phosphate. D-Arabinose 5-phosphate <=> D-Ribulose 5-phosphate (R01530, EC 5.3.1.13). Catalysed by arabinose-5-phosphate isomerase: HXW90_05070.
2) D-Arabinose 5-phosphate => 3-Deoxy-D-manno-octulosonate 8-phosphate. 3-Deoxy-D-manno-octulosonate 8-phosphate + Orthophosphate <=> Phosphoenolpyruvate + D-Arabinose 5-phosphate + H2O (R03254, EC 2.5.1.55). Catalysed by 2-dehydro-3-deoxyphosphooctonate aldolase (KDO 8-P synthase): kdsA (HXW90_07155).
3) 3-Deoxy-D-manno-octulosonate 8-phosphate => 3-Deoxy-D-manno-octulosonate. 3-Deoxy-D-manno-octulosonate 8-phosphate + H2O <=> 3-Deoxy-D-manno-octulosonate + Orthophosphate (R03350, EC 3.1.3.45). Catalysed by 3-deoxy-D-manno-octulosonate 8-phosphate phosphatase (KDO 8-P phosphatase): HXW90_05065.
4) 3-Deoxy-D-manno-octulosonate => CMP-3-deoxy-D-manno-octulosonate. CTP + 3-Deoxy-D-manno-octulosonate <=> Diphosphate + CMP-3-deoxy-D-manno-octulosonate (R03351, EC 2.7.7.38). Catalysed by 3-deoxy-manno-octulosonate cytidylyltransferase (CMP-KDO synthetase): kdsB (HXW90_18625).

dTDP-L-Rha biosynthesis, Glc-1P => dTDP-L-Rha (module M00793, complete in this genome)
1) D-Glucose 1-phosphate => dTDP-glucose. dTTP + D-Glucose 1-phosphate <=> Diphosphate + dTDP-glucose (R02328, EC 2.7.7.24). Catalysed by glucose-1-phosphate thymidylyltransferase: rfbA (HXW90_23240).
2) dTDP-glucose => dTDP-4-oxo-6-deoxy-D-glucose. dTDP-glucose <=> dTDP-4-oxo-6-deoxy-D-glucose + H2O (R06513, EC 4.2.1.46). Catalysed by dTDP-glucose 4,6-dehydratase: rfbB (HXW90_01340), rfbB (HXW90_23250).
3) dTDP-4-oxo-6-deoxy-D-glucose <=> dTDP-4-dehydro-beta-L-rhamnose (R06514, EC 5.1.3.13). Catalysed by dTDP-4-dehydrorhamnose 3,5-epimerase: rfbC (HXW90_23235).
4) dTDP-4-dehydro-beta-L-rhamnose => dTDP-L-rhamnose. dTDP-L-rhamnose + NADP+ <=> dTDP-4-dehydro-beta-L-rhamnose + NADPH + H+ (R02777, EC 1.1.1.133). Catalysed by dTDP-4-dehydrorhamnose reductase: rfbD (HXW90_23245), HXW90_28115.

UDP-QuiNAc biosynthesis, UDP-GlcNAc => UDP-QuiNAc (module M01009, complete in this genome)
1) UDP-N-acetyl-alpha-D-glucosamine => UDP-2-acetamido-4-dehydro-2,6-dideoxyglucose. UDP-N-acetyl-alpha-D-glucosamine <=> UDP-2-acetamido-4-dehydro-2,6-dideoxyglucose + H2O (R10266, EC 4.2.1.135). Catalysed by UDP-N-acetylglucosamine 4,6-dehydratase: HXW90_09065.
2) UDP-2-acetamido-4-dehydro-2,6-dideoxyglucose => UDP-2-acetamido-2,6-dideoxy-alpha-D-glucose. UDP-2-acetamido-4-dehydro-2,6-dideoxyglucose + NADPH + H+ <=> UDP-2-acetamido-2,6-dideoxy-alpha-D-glucose + NADP+ (R12556, EC 1.1.1.426). Catalysed by UDP-N-acetyl-alpha-D-quinovosamine dehydrogenase: HXW90_09020. Alternatively: UDP-2-acetamido-4-dehydro-2,6-dideoxyglucose + NADH + H+ <=> UDP-2-acetamido-2,6-dideoxy-alpha-D-glucose + NAD+ (R12760, EC 1.1.1.426). Catalysed by UDP-N-acetyl-alpha-D-quinovosamine dehydrogenase: HXW90_09020.

GDP-L-Fuc biosynthesis, GDP-Man => GDP-L-Fuc (module M01016, complete in this genome)
1) GDP-mannose => GDP-4-dehydro-6-deoxy-D-mannose. GDP-mannose <=> GDP-4-dehydro-6-deoxy-D-mannose + H2O (R00888, EC 4.2.1.47). Catalysed by GDPmannose 4,6-dehydratase: gmd (HXW90_12750).
2) GDP-4-dehydro-6-deoxy-D-mannose => GDP-L-fucose. GDP-L-fucose + NADP+ <=> GDP-4-dehydro-6-deoxy-D-mannose + NADPH + H+ (R05692, EC 1.1.1.271). Catalysed by GDP-L-fucose synthase: HXW90_12755.

UDP-ManNAcA biosynthesis, UDP-GlcNAc => UDP-ManNAcA (module M01014, complete in this genome)
1) UDP-N-acetyl-alpha-D-glucosamine <=> UDP-N-acetyl-D-mannosamine (R00420, EC 5.1.3.14). Catalysed by UDP-N-acetylglucosamine 2-epimerase (non-hydrolysing): wecB (HXW90_09060).
2) UDP-N-acetyl-D-mannosamine => UDP-N-acetyl-D-mannosaminouronate. UDP-N-acetyl-D-mannosamine + 2 NAD+ + H2O <=> UDP-N-acetyl-D-mannosaminouronate + 2 NADH + 2 H+ (R03317, EC 1.1.1.336). Catalysed by UDP-N-acetyl-D-mannosaminuronic acid dehydrogenase: wecC (HXW90_09055).

Und-P-alpha-L-Ara4N biosynthesis, UDP-Glc => UDP-L-Ara4FN => Und-P-alpha-L-Ara4N (module M00761, partly present)
1) UDP-glucose => UDP-glucuronate. UDP-glucose + H2O + 2 NAD+ <=> UDP-glucuronate + 2 NADH + 2 H+ (R00286, EC 1.1.1.22). Catalysed by UDPglucose 6-dehydrogenase: HXW90_15640.
2) UDP-glucuronate => UDP-L-Ara4O. UDP-glucuronate + NAD+ <=> UDP-L-Ara4O + CO2 + NADH + H+ (R07658, EC 1.1.1.305). Catalysed by UDP-4-amino-4-deoxy-L-arabinose formyltransferase / UDP-glucuronic acid dehydrogenase (UDP-4-keto-hexauronic acid decarboxylating): arnA (HXW90_15615).
3) UDP-L-Ara4O => UDP-L-Ara4N. Reaction R07659. No gene is listed for this step.
4) UDP-L-Ara4N => UDP-L-Ara4FN. 10-Formyltetrahydrofolate + UDP-L-Ara4N <=> Tetrahydrofolate + UDP-L-Ara4FN (R07660, EC 2.1.2.13). Catalysed by UDP-4-amino-4-deoxy-L-arabinose formyltransferase / UDP-glucuronic acid dehydrogenase (UDP-4-keto-hexauronic acid decarboxylating): arnA.
5) UDP-L-Ara4FN => Undecaprenyl phosphate alpha-L-Ara4FN. UDP-L-Ara4FN + di-trans,poly-cis-Undecaprenyl phosphate <=> Undecaprenyl phosphate alpha-L-Ara4FN + UDP (R07661, EC 2.4.2.53). Catalysed by undecaprenyl-phosphate 4-deoxy-4-formamido-L-arabinose transferase: arnC (HXW90_15610).
6) Undecaprenyl phosphate alpha-L-Ara4FN => Undecaprenyl phosphate alpha-L-Ara4N. Undecaprenyl phosphate alpha-L-Ara4FN + H2O <=> Undecaprenyl phosphate alpha-L-Ara4N + Formate (R07662, EC 3.5.1.-). Catalysed by undecaprenyl phosphate-alpha-L-ara4FN deformylase: HXW90_15620.

ADP-LDmanHep biosynthesis, sedoheptulose-7P => ADP-LDmanHep (module M00064, partly present)
1) Sedoheptulose 7-phosphate <=> D-glycero-beta-D-manno-Heptose 7-phosphate (R05645, EC 5.3.1.28). Catalysed by D-sedoheptulose 7-phosphate isomerase: HXW90_05265.
2) D-glycero-beta-D-manno-Heptose 7-phosphate => D-glycero-beta-D-manno-Heptose 1,7-bisphosphate. ATP + D-glycero-beta-D-manno-Heptose 7-phosphate <=> ADP + D-glycero-beta-D-manno-Heptose 1,7-bisphosphate (R05646, EC 2.7.1.167). Catalysed by D-beta-D-heptose 7-phosphate kinase / D-beta-D-heptose 1-phosphate adenosyltransferase: hldE (HXW90_02380).
3) D-glycero-beta-D-manno-Heptose 1,7-bisphosphate => D-glycero-beta-D-manno-Heptose 1-phosphate. D-glycero-beta-D-manno-Heptose 1,7-bisphosphate + H2O <=> D-glycero-beta-D-manno-Heptose 1-phosphate + Orthophosphate (R05647, EC 3.1.3.82). Catalysed by D-glycero-D-manno-heptose 1,7-bisphosphate phosphatase: gmhB (HXW90_00080).
4) D-glycero-beta-D-manno-Heptose 1-phosphate => ADP-D-glycero-beta-D-manno-heptose. ATP + D-glycero-beta-D-manno-Heptose 1-phosphate <=> Diphosphate + ADP-D-glycero-beta-D-manno-heptose (R05644, EC 2.7.7.70). Catalysed by D-beta-D-heptose 7-phosphate kinase / D-beta-D-heptose 1-phosphate adenosyltransferase: hldE.
5) ADP-D-glycero-beta-D-manno-heptose => ADP-L-glycero-beta-D-manno-heptose. Reaction R05176. No gene is listed for this step.

GDP-DDmanHep biosynthesis, sedoheptulose-7P => GDP-DDmanHep (module M01028, partly present)
1) Sedoheptulose 7-phosphate <=> D-glycero-alpha-D-manno-Heptose 7-phosphate (R09769, EC 5.3.1.28). Catalysed by D-sedoheptulose 7-phosphate isomerase: HXW90_05265.
2) D-glycero-alpha-D-manno-Heptose 7-phosphate => D-glycero-alpha-D-manno-Heptose 1,7-bisphosphate. Reaction R09770. No gene is listed for this step.
3) D-glycero-alpha-D-manno-Heptose 1,7-bisphosphate => D-glycero-alpha-D-manno-Heptose 1-phosphate. D-glycero-alpha-D-manno-Heptose 1,7-bisphosphate + H2O <=> D-glycero-alpha-D-manno-Heptose 1-phosphate + Orthophosphate (R09771, EC 3.1.3.83). Catalysed by D-glycero-D-manno-heptose 1,7-bisphosphate phosphatase: gmhB.
4) D-glycero-alpha-D-manno-Heptose 1-phosphate => GDP-D-glycero-alpha-D-manno-heptose. Reaction R09772. No gene is listed for this step.

Further reactions
  CDP-4-dehydro-6-deoxy-D-glucose => CDP-4-dehydro-3,6-dideoxy-D-glucose. CDP-4-dehydro-3,6-dideoxy-D-glucose + NAD+ + H2O <=> CDP-4-dehydro-6-deoxy-D-glucose + NADH + H+ (R03391, EC 1.17.1.1). Catalysed by CDP-4-dehydro-6-deoxyglucose reductase, E3: HXW90_14230, HXW90_30095.
  CDP-4-dehydro-6-deoxy-D-glucose => CDP-4-dehydro-3,6-dideoxy-D-glucose. CDP-4-dehydro-3,6-dideoxy-D-glucose + NADP+ + H2O <=> CDP-4-dehydro-6-deoxy-D-glucose + NADPH + H+ (R03392, EC 1.17.1.1). Catalysed by CDP-4-dehydro-6-deoxyglucose reductase, E3: HXW90_14230, HXW90_30095.
  D-Mannose 1-phosphate <=> GDP-mannose. GTP + D-Mannose 1-phosphate <=> Diphosphate + GDP-mannose (R00885, EC 2.7.7.13). Catalysed by mannose-1-phosphate guanylyltransferase: HXW90_12770; mannose-1-phosphate guanylyltransferase / mannose-6-phosphate isomerase: HXW90_05490, HXW90_10400.
  D-Glucose 1-phosphate <=> UDP-glucose. UTP + D-Glucose 1-phosphate <=> Diphosphate + UDP-glucose (R00289, EC 2.7.7.9). Catalysed by UTP--glucose-1-phosphate uridylyltransferase: galU (HXW90_15915).
  N-Acetyl-alpha-D-glucosamine 1-phosphate => UDP-N-acetyl-alpha-D-glucosamine. UTP + N-Acetyl-alpha-D-glucosamine 1-phosphate <=> Diphosphate + UDP-N-acetyl-alpha-D-glucosamine (R00416, EC 2.7.7.23). Catalysed by bifunctional UDP-N-acetylglucosamine pyrophosphorylase / glucosamine-1-phosphate N-acetyltransferase: glmU (HXW90_31290).

Modules complete in this genome
  CMP-KDO biosynthesis, ribulose-5P => CMP-KDO (M00063)
  dTDP-L-Rha biosynthesis, Glc-1P => dTDP-L-Rha (M00793)
  GDP-L-Fuc biosynthesis, GDP-Man => GDP-L-Fuc (M01016)
  UDP-QuiNAc biosynthesis, UDP-GlcNAc => UDP-QuiNAc (M01009)
  UDP-ManNAcA biosynthesis, UDP-GlcNAc => UDP-ManNAcA (M01014)
